Valine, leucine and isoleucine degradation in an organism or community that the file does not name
Subsystem of SRR9222438.asm1 (Gibbons-Lab/2021_microbiome_course_data), a genome-scale metabolic model of an organism or community that the file does not name. It holds 9 reactions and 5 genes.
The model file names no subsystems; reactions are grouped by the subsystem or pathway that their identifiers have in BiGG, VMH, KEGG or MetaCyc, so a group may be only a fragment of its pathway.

- 2-Methylprop-2-enoyl-CoA + H2O => (S)-3-Hydroxyisobutyryl-CoA in the cytosol. 3-hydroxyacyl-CoA dehydratase (3-hydroxyisobutyryl-CoA) (mitochondria) (EC 4.2.1.17), encoded by k141_43_473.
- Trans-2-Methylbut-2-enoyl-CoA + H2O => (S)-3-Hydroxy-2-methylbutyryl-CoA in the cytosol. 2 Methylprop 2 enoyl CoA  2 Methylbut 2 enoyl CoA (EC 4.2.1.17), encoded by k141_43_473.
- (S)-3-Hydroxy-2-methylbutyryl-CoA + NAD+ <=> 2-Methyl-3-acetoacetyl-CoA + H+ + NADH in the cytosol. 3 hydroxyacyl CoA dehydrogenase  2 Methylacetoacetyl CoA (EC 1.1.1.178, 1.1.1.35), encoded by k141_43_123 or k141_43_473.
- 2-Methyl-3-acetoacetyl-CoA + CoA => Acetyl-CoA + Propanoyl-CoA in the cytosol. 2-Methylacetyl-CoA thiolase (EC 2.3.1.16, 2.3.1.9), encoded by k141_43_197.
- 3-Methylbut-2-enoyl-CoA + ATP + Bicarbonate => 3-Methylglutaconyl-CoA + ADP + H+ + Phosphate in the cytosol. Methylcrotonoyl-CoA carboxylase (EC 6.4.1.4), encoded by k141_37_32.
- 3-Methylglutaconyl-CoA + H2O <=> Hydroxymethylglutaryl CoA in the cytosol. Methylglutaconyl-CoA hydratase (EC 4.2.1.18), no gene assigned.
- 4-Methyl-2-oxopentanoate + CoA + NAD+ <=> CO2 + Isovaleryl-CoA + NADH in the cytosol. 2-oxoisovalerate dehydrogenase (acylating; 4-methyl-2-oxopentaoate) (EC 1.2.1.25), encoded by k141_47_54.
- 3-Methyl-2-oxobutanoate + CoA + NAD+ => CO2 + Isobutyryl-CoA + NADH in the cytosol. 2-oxoisovalerate dehydrogenase (acylating; 3-methyl-2-oxobutanoate) (EC 1.2.1.25), encoded by k141_47_54.
- (S)-3-Methyl-2-oxopentanoate + CoA + NAD+ => 2-Methylbutanoyl-CoA + CO2 + NADH in the cytosol. 2-oxoisovalerate dehydrogenase (acylating; 3-methyl-2-oxopentanoate) (EC 1.2.1.25), encoded by k141_47_54.

Genes: k141_43_473, k141_43_123, k141_43_197, k141_37_32, k141_47_54